# Cardiolipin Biosynthesis CL(i-12:0/a-25:0/a-13:0/a-13:0) (SMP0050756, PW051664)

Organism: Homo sapiens
Category: Disease

## Description
Cardiolipin (CL) is an important component of the inner mitochondrial membrane where it constitutes about 20% of the total lipid composition. It is essential for the optimal function of numerous enzymes that are involved in mitochondrial energy metabolism. (Wikipedia) Cardiolipin biosynthesis occurs mainly in the mitochondria, but there also exists an alternative synthesis route for CDP-diacylglycerol that takes place in the endoplasmic reticulum. This second route may supplement this pathway. All membrane-localized enzymes are coloured dark green in the image. First, dihydroxyacetone phosphate (or glycerone phosphate) from glycolysis is used by the cytosolic enzyme glycerol-3-phosphate dehydrogenase [NAD(+)] to synthesize sn-glycerol 3-phosphate. Second, the mitochondrial outer membrane enzyme glycerol-3-phosphate acyltransferase esterifies an acyl-group to the sn-1 position of sn-glycerol 3-phosphate to form 1-acyl-sn-glycerol 3-phosphate (lysophosphatidic acid or LPA). Third, the enzyme 1-acyl-sn-glycerol-3-phosphate acyltransferase converts LPA into phosphatidic acid (PA or 1,2-diacyl-sn-glycerol 3-phosphate) by esterifying an acyl-group to the sn-2 position of the glycerol backbone. PA is then transferred to the inner mitochondrial membrane to continue cardiolipin synthesis. Fourth, magnesium-dependent phosphatidate cytidylyltransferase catalyzes the conversion of PA into CDP-diacylglycerol. Fifth, CDP-diacylglycerol--glycerol-3-phosphate 3-phosphatidyltransferase synthesizes phosphatidylglycerophosphate (PGP). Sixth, phosphatidylglycerophosphatase and protein-tyrosine phosphatase dephosphorylates PGP to form phosphatidylglycerol (PG). Last, cardiolipin synthase catalyzes the synthesis of cardiolipin by transferring a phosphatidyl group from a second CDP-diacylglycerol to PG. It requires a divalent metal cation cofactor. Newly synthesized cardiolipins undergo remodeling, a process carried out by the enzyme tafazzin. A mutated tafazzin gene disrupts this post-synthetic remodeling and causes Barth syndrome (BTHS), an X-linked human disease (PMID: 16973164). BTHS patients seem to lack acyl specificity and consequently, many potential cardiolipin species can exist (PMID: 16226238).

## Proteins
Phosphatidate cytidylyltransferase 2 (CDS2, O95674); Cardiolipin synthase (CRLS1, Q9UJA2); CDP-diacylglycerol--glycerol-3-phosphate 3-phosphatidyltransferase, mitochondrial (PGS1, Q32NB8); Glycerol-3-phosphate acyltransferase 1, mitochondrial (GPAM, Q9HCL2); Glycerol-3-phosphate dehydrogenase [NAD(+)], cytoplasmic (GPD1, P21695); Phosphatidylglycerophosphatase and protein-tyrosine phosphatase 1 (PTPMT1, Q8WUK0); 1-acyl-sn-glycerol-3-phosphate acyltransferase epsilon (AGPAT5, Q9NUQ2)

## Metabolites
Anteisopentacosanoyl-CoA; CDP-DG(a-13:0/a-13:0); CDP-DG(i-12:0/a-25:0); CL(i-12:0/a-25:0/a-13:0/a-13:0); Coenzyme A; Cytidine monophosphate; Cytidine triphosphate; Dihydroxyacetone phosphate; Glycerol 3-phosphate; Hydrogen Ion; Isododecanoyl-CoA; LPA(i-12:0/0:0); NAD; NADH; PA(i-12:0/a-25:0); PG(i-12:0/a-25:0); PGP(i-12:0/a-25:0); Phosphate; Pyrophosphate; Water

## Steps
1. NADH + Dihydroxyacetone phosphate + Hydrogen Ion => NAD + Glycerol 3-phosphate; catalyst: Glycerol-3-phosphate dehydrogenase [NAD(+)], cytoplasmic (GPD1)
2. Isododecanoyl-CoA + Glycerol 3-phosphate => Coenzyme A + LPA(i-12:0/0:0); catalyst: Glycerol-3-phosphate acyltransferase 1, mitochondrial (GPAM)
3. LPA(i-12:0/0:0) + Anteisopentacosanoyl-CoA => Coenzyme A + PA(i-12:0/a-25:0); catalyst: 1-acyl-sn-glycerol-3-phosphate acyltransferase epsilon (AGPAT5)
4. PA(i-12:0/a-25:0) + Cytidine triphosphate => CDP-DG(i-12:0/a-25:0) + Pyrophosphate; catalyst: Phosphatidate cytidylyltransferase 2 (CDS2); EC 2.7.7.41
5. CDP-DG(i-12:0/a-25:0) + Glycerol 3-phosphate => Cytidine monophosphate + PGP(i-12:0/a-25:0); catalyst: CDP-diacylglycerol--glycerol-3-phosphate 3-phosphatidyltransferase, mitochondrial (PGS1); EC 2.7.8.5
6. Water + PGP(i-12:0/a-25:0) => PG(i-12:0/a-25:0) + Phosphate; catalyst: Phosphatidylglycerophosphatase and protein-tyrosine phosphatase 1 (PTPMT1)
7. PG(i-12:0/a-25:0) + CDP-DG(a-13:0/a-13:0) => Cytidine monophosphate + CL(i-12:0/a-25:0/a-13:0/a-13:0); catalyst: Cardiolipin synthase (CRLS1)

## Linked pathways
Glycolysis via Dihydroxyacetone phosphate

## References
PMID 16678169, PMID 21173190, PMID 22409430, PMID 18238778, PMID 16460752, PMID 24549054, PMID 7772607, PMID 14702039, PMID 17974005